beta-Alanine metabolism in Parabacteroides distasonis ATCC 8503
Subsystem of Parabacteroides distasonis ATCC 8503 (medlocklab/iterative_pfba), a genome-scale metabolic model of Parabacteroides distasonis ATCC 8503. It holds 5 reactions and 9 genes.
The model file names no subsystems; reactions are grouped by the subsystem or pathway that their identifiers have in BiGG, VMH, KEGG or MetaCyc, so a group may be only a fragment of its pathway.

reaction | equation | compartment | EC | gene rule | PMID
N-Acetyl-beta-alanine amidohydrolase | H2O + N-Acetyl-beta-alanine ⇌ Acetate + beta-Alanine | cytosol | 3.5.1.21 | 435591_._13_._peg_._225 or 435591_._13_._peg_._226 or 435591_._13_._peg_._3115 | -
3-aminopropanal:NAD+ oxidoreductase | NADH + 2 H+ + beta-Alanine ⇌ H2O + NAD + 3-Aminopropanal | cytosol | 1.2.1.-, 1.2.1.19, 1.2.1.3 | 435591_._13_._peg_._2071 | -
(R)-Pantoate:beta-alanine ligase (AMP-forming) | ATP + beta-Alanine + Pantoate → PPi + AMP + 2 H+ + PAN | cytosol | 6.3.2.1 | 435591_._13_._peg_._204 | -
beta-alanyl-CoA ammonia-lyase (acryloyl-CoA-forming) | beta-Alanyl-CoA ⇌ NH3 + Acrylyl-CoA | cytosol | 4.3.1.6 | 435591_._13_._peg_._3647 | -
L-aspartate 1-carboxy-lyase (beta-alanine-forming) | L-Aspartate + H+ → CO2 + beta-Alanine | cytosol | 4.1.1.11, 4.1.1.15 | 435591_._13_._peg_._205 or 435591_._13_._peg_._801 or 435591_._13_._peg_._1184 | -

Genes: 435591_._13_._peg_._225, 435591_._13_._peg_._226, 435591_._13_._peg_._3115, 435591_._13_._peg_._3647, 435591_._13_._peg_._205, 435591_._13_._peg_._801, 435591_._13_._peg_._1184, 435591_._13_._peg_._2071, 435591_._13_._peg_._204